One subsystem of Lactobacillus fermentum FTDC8312 (Tjmoutinho/Lactobacillus), a genome-scale metabolic model of Limosilactobacillus fermentum FTDC8312: 10 reactions and 7 genes.
The model file names no subsystems; reactions are grouped by the subsystem or pathway that their identifiers have in BiGG, VMH, KEGG or MetaCyc, so a group may be only a fragment of its pathway.

1. L-Tyrosine:2-oxoglutarate aminotransferase, EC 2.6.1.1, 2.6.1.5, 2.6.1.57
   2-Oxoglutarate + L-Tyrosine ⇌ L-Glutamate + p-hydroxyphenylpyruvate  (cytosol)
   Genes: (1339267_._4_._peg_._1412 or 1339267_._4_._peg_._187 or 1339267_._4_._peg_._656) or 1339267_._4_._peg_._187 or 1339267_._4_._peg_._1211

2. (1R,6R)-6-hydroxy-2-succinylcyclohexa-2,4-diene-1-carboxylate hydrolyase (2-succinylbenzoate-forming), EC 4.2.1.113
   SHCHC → H2O + Succinylbenzoate  (cytosol)
   Genes: 1339267_._4_._peg_._480

3. O-Succinylbenzoate:CoA ligase (AMP-forming), EC 6.2.1.26
   ATP + CoA + Succinylbenzoate → PPi + AMP + H+ + Succinylbenzoyl-CoA  (cytosol)
   Genes: 1339267_._4_._peg_._1531

4. 4-(2-carboxyphenyl)-4-oxobutanoyl-CoA dehydratase (cyclizing), EC 4.1.3.36
   H+ + Succinylbenzoyl-CoA → H2O + 1,4-Dihydroxy-2-naphthoyl-CoA  (cytosol)
   Genes: 1339267_._4_._peg_._1532

5. S-adenosyl-L-methionine:3-(all-trans-octaprenyl)benzene-1,2-diol 2-O-methyltransferase, EC 2.1.1.222
   S-Adenosyl-L-methionine + 2-Octaprenyl-6-hydroxyphenol → S-Adenosyl-homocysteine + H+ + 2-Octaprenyl-6-methoxyphenol  (cytosol)

6. rxn03397_c, EC 2.1.1.201
   S-Adenosyl-L-methionine + 2-Octaprenyl-6-methoxy-1,4-benzoquinone → S-Adenosyl-homocysteine + H+ + 2-Octaprenyl-3-methyl-6-methoxy-1,4-benzoquinone  (cytosol)

7. 2-Octaprenyl-3-methyl-6-methoxy-1,4-benzoquinone ,NADPH2:oxygen oxidoreductase, EC 1.14.13.-
   NADPH + O2 + H+ + 2-Octaprenyl-3-methyl-6-methoxy-1,4-benzoquinone → H2O + NADP + 2-Octaprenyl-3-methyl-5-hydroxy-6-methoxy-1,4-benzoquinone  (cytosol)

8. 3-demethylubiquinone-9 3-o-methyltransferase, EC 2.1.1.64
   S-Adenosyl-L-methionine + 2-Octaprenyl-3-methyl-5-hydroxy-6-methoxy-1,4-benzoquinone → S-Adenosyl-homocysteine + H+ + Ubiquinone-8  (cytosol)

9. all-trans-octaprenyl-diphosphate:4-hydroxybenzoate 3-octaprenyltransferase, EC 2.5.1.-, 2.5.1.39
   4-Hydroxybenzoate + Farnesylfarnesylgeraniol → PPi + H+ + 3-Octaprenyl-4-hydroxybenzoate  (cytosol)

10. 3-octaprenyl-4-hydroxybenzoate carboxy-lyase, EC 4.1.1.-
   H+ + 3-Octaprenyl-4-hydroxybenzoate → CO2 + 2-Octaprenylphenol  (cytosol)

Subsystem: Ubiquinone and other terpenoid-quinone biosynthesis